Rectum.out.p_ctg.gfa.seq.fa.len.circular.fa.122 (ParkinsonLab/ChickenGIT_modeling): phosphatidylcholine biosynthesis I
Organism: an organism or community that the file does not name
4 reactions and 1 gene.

- CDPcholine + 1,2-Diacyl-sn-glycerol => H+ + CMP + Lecithin in the cytosol. CDP-choline:1,2-diacyl-sn-glycerol cholinephosphotransferase (EC 2.7.8.2, 2.7.8.16), encoded by Rectum_out_p_ctg_gfa_seq_fa_len_circular_702254_703180.
- CDPcholine + 1-Alkyl-2-acetyl-sn-glycerol <=> H+ + CMP + 2-Acetyl-1-alkyl-sn-glycero-3-phosphocholine in the cytosol. CDP-choline:1-alkyl-2-acetylglycerol cholinephosphotransferase (EC 2.7.8.2, 2.7.8.16), encoded by Rectum_out_p_ctg_gfa_seq_fa_len_circular_702254_703180.
- 1,2-Diacyl-sn-glycerol + CMP-2-trimethylaminoethylphosphonate <=> H+ + CMP + Diacylglyceryl-2-trimethylaminoethylphosphonate in the cytosol. CMP-N-trimethyl-2-aminoethylphosphonate:1,2-diacylglycerol cholinephosphotransferase (EC 2.7.8.2, 2.7.8.16), encoded by Rectum_out_p_ctg_gfa_seq_fa_len_circular_702254_703180.
- CDPcholine + 1-Alkyl-2-acylglycerol <=> H+ + CMP + 1-Radyl-2-acyl-sn-glycero-3-phosphocholine in the cytosol. rxn07266 (EC 2.7.8.2, 2.7.8.16), encoded by Rectum_out_p_ctg_gfa_seq_fa_len_circular_702254_703180.